One subsystem of KBase model GCF_000832605.1, a genome-scale metabolic model of Bacillus mycoides: 15 reactions and 13 genes.
The model file names no subsystems; reactions are grouped by the subsystem or pathway that their identifiers have in BiGG, VMH, KEGG or MetaCyc, so a group may be only a fragment of its pathway.

1. 5,6,7,8-tetrahydrobiopterin:NAD+ oxidoreductase, EC 1.5.1.34, 1.6.99.7
   NADH + H+ + Dihydrobiopterin ⇌ NAD + Tetrahydrobiopterin  (cytosol)
   Genes: BG05_RS16680 and BG05_RS15170
   KEGG R01793

2. 5,6,7,8-tetrahydrobiopterin:NADP+ oxidoreductase, EC 1.5.1.34
   NADPH + H+ + Dihydrobiopterin ⇌ NADP + Tetrahydrobiopterin  (cytosol)
   Genes: BG05_RS16680 and BG05_RS15170
   KEGG R01794

3. chorismate:L-glutamine aminotransferase, EC 2.6.1.85
   L-Glutamine + Chorismate ⇌ L-Glutamate + ADC  (cytosol)
   Genes: BG05_RS04025 or BG05_RS24930 or BG05_RS04030
   KEGG R01716

4. 7,8-dihydropteroate:L-glutamate ligase (ADP-forming), EC 6.3.2.12, 6.3.2.17
   ATP + L-Glutamate + Dihydropteroate → ADP + Phosphate + H+ + Dihydrofolate  (cytosol)
   Genes: BG05_RS09650
   KEGG R02237

5. Tetrahydrofolate:L-glutamate gamma-ligase (ADP-forming), EC 6.3.2.17
   ATP + L-Glutamate + Tetrahydrofolate → ADP + Phosphate + H+ + THF-L-glutamate  (cytosol)
   Genes: BG05_RS09650
   KEGG R00942

6. 4-amino-4-deoxychorismate pyruvate-lyase, EC 4.1.3.38
   ADC → Pyruvate + H+ + ABEE  (cytosol)
   Genes: BG05_RS04020
   KEGG R05553

7. 2-amino-4-hydroxy-6-hydroxymethyl-7,8-dihydropteridine-diphosphate:4-aminobenzoate 2-amino-4-hydroxydihydropteridine-6-methenyltransferase, EC 2.5.1.15
   ABEE + 2-Amino-4-hydroxy-6-hydroxymethyl-7-8-dihydropteridinediphosphate → PPi + H+ + Dihydropteroate  (cytosol)
   Genes: BG05_RS04015
   KEGG R03067

8. 2-amino-4-hydroxy-6-hydroxymethyl-7,8-dihydropteridine:4-aminobenzoate 2-amino-4-hydroxydihydropteridine-6-methenyltransferase, EC 2.5.1.15
   ABEE + 6-hydroxymethyl dihydropterin ⇌ H2O + Dihydropteroate  (cytosol)
   Genes: BG05_RS04015
   KEGG R03066

9. GTP 8,9-hydrolase, EC 3.5.4.16
   H2O + GTP → Formamidopyrimidine nucleoside triphosphate  (cytosol)
   Genes: BG05_RS23530
   KEGG R00428

10. formamidopyrimidine nucleoside triphosphate amidohydrolase, EC 3.5.4.16
   H2O + Formamidopyrimidine nucleoside triphosphate ⇌ Formate + H+ + 2,5-Diaminopyrimidine nucleoside triphosphate  (cytosol)
   Genes: BG05_RS23530
   KEGG R05046

11. 2,5-Diaminopyrimidine nucleoside triphosphate mutase, EC 3.5.4.16
   2,5-Diaminopyrimidine nucleoside triphosphate ⇌ 2,5-Diamino-6-(5'-triphosphoryl-3',4'-trihydroxy-2'-oxopentyl)- amino-4-oxopyrimidine  (cytosol)
   Genes: BG05_RS23530
   KEGG R05048

12. 2-Amino-4-hydroxy-6-(erythro-1,2,3-trihydroxypropyl) dihydropteridine triphosphate hydrolase, EC 3.5.4.16
   2,5-Diamino-6-(5'-triphosphoryl-3',4'-trihydroxy-2'-oxopentyl)- amino-4-oxopyrimidine → H2O + 7,8-Dihydroneopterin 3'-triphosphate  (cytosol)
   Genes: BG05_RS23530
   KEGG R04639

13. 2-Amino-4-hydroxy-6-(erythro-1,2,3-trihydroxypropyl) dihydropteridine triphosphate phosphohydrolase (alkaline optimum), EC 3.1.3.1
   3 H2O + 7,8-Dihydroneopterin 3'-triphosphate → 3 Phosphate + 3 H+ + Dihydroneopterin  (cytosol)
   Genes: BG05_RS10180 and BG05_RS15175
   KEGG R04620

14. 2-amino-4-hydroxy-6-(D-erythro-1,2,3-trihydroxypropyl)-7,8-dihydropteridine glycolaldehyde-lyase, EC 4.1.2.25
   Dihydroneopterin ⇌ Glycolaldehyde + 6-hydroxymethyl dihydropterin  (cytosol)
   Genes: BG05_RS04010
   KEGG R03504

15. ATP:2-amino-4-hydroxy-6-hydroxymethyl-7,8-dihydropteridine 6'-pyrophosphotransferase, EC 2.7.6.3
   ATP + 6-hydroxymethyl dihydropterin ⇌ AMP + H+ + 2-Amino-4-hydroxy-6-hydroxymethyl-7-8-dihydropteridinediphosphate  (cytosol)
   Genes: BG05_RS04005
   KEGG R03503

Subsystem: Folate biosynthesis